1287303.0 (lanl/friendlyNets): D-Glutamine and D-glutamate metabolism
Organism: Mesorhizobium sp. LSHC432A00
3 reactions and 3 genes.
The model file names no subsystems; reactions are grouped by the subsystem or pathway that their identifiers have in BiGG, VMH, KEGG or MetaCyc, so a group may be only a fragment of its pathway.

- UDP-MurNAc + ATP + L-Alanine -> UDP-N-acetylmuramoyl-L-alanine + ADP + Phosphate + H+ in the cytosol. UDP-N-acetylmuramate:L-alanine ligase (ADP-forming) (EC 6.3.2.8), encoded by ESX38573.1.
- ATP + D-Glutamate + UDP-N-acetylmuramoyl-L-alanine -> ADP + Phosphate + H+ + UDP-N-acetylmuramoyl-L-alanyl-D-glutamate in the cytosol. UDP-N-acetylmuramoyl-L-alanine:D-glutamate ligase(ADP-forming) (EC 6.3.2.9), encoded by ESX38576.1.
- L-Glutamate <-> D-Glutamate in the cytosol. glutamate racemase (EC 5.1.1.3), encoded by ESX30939.1.

Genes: ESX38573.1, ESX38576.1, ESX30939.1